AGORA2 Helicobacter pylori GAM119Bi: Beta-alanine metabolism
Organism: Helicobacter pylori GAM119Bi
5 reactions and 5 genes.
Reactions are grouped by the subsystem they have in other AGORA2 strains.

1. Aminobutyraldehyde Dehydrogenase, EC 1.2.1.-, 1.2.1.19, 1.2.1.3
   4-Aminobutanal + H2O + NAD+ => 4-Aminobutanoate + 2 H+ + NADH  (cytoplasm)
   Genes: WP_001937482.1 or HMPREF1400_RS04050 or WP_001936624.1

2. 4-Aminobutyraldehyde:nad[c]+ oxidoreductase, EC 1.2.1.3
   4-Aminobutanal + H2O + NADP+ <=> 4-Aminobutanoate + 2 H+ + NADPH  (cytoplasm)
   Genes: WP_001937482.1

3. Aspartate 1-Decarboxylase, EC 4.1.1.11, 4.1.1.15
   L-aspartate + H+ => beta-alanine + CO2  (cytoplasm)
   Genes: 1159028.3.386.peg

4. beta-Alanyl-N(pai)-methyl-L-histidine hydrolase
   Anserine + H2O <=> 3-Methylhistidine + beta-alanine  (cytoplasm)
   Genes: HMPREF1400_RS05970

5. Beta-Aminopropion Aldehyde:NAD+ Oxidoreductase
   beta-Aminopropion aldehyde + H2O + NAD+ => beta-alanine + 2 H+ + NADH  (cytoplasm)
   Genes: WP_001937482.1

Genes: WP_001937482.1, HMPREF1400_RS04050, WP_001936624.1, 1159028.3.386.peg, HMPREF1400_RS05970